Path2Models BMID000000140858: One carbon pool by folate
Organism: Schizosaccharomyces pombe (strain 972 / ATCC 24843)
23 reactions and 14 genes.
The model assigns no subsystems; reactions are grouped by the KEGG pathway of their KEGG reaction, so a group may be only a fragment of its pathway. Arrows are two-way because the pipeline did not curate directions.

reaction | equation | compartment | EC | gene rule | PMID
MNXR2619_i: 5,10-Methylenetetrahydrofolate:glycine hydroxymethyltransferase | (6R)-5,10-methylenetetrahydrofolate + H2O + glycine <=> L-serine + (6S)-5,6,7,8-tetrahydrofolate | intracellular | 2.1.2.1 | shm2 or shm1 or gcv1 | -
MNXR2551_i: 10-Formyltetrahydrofolate:5'-phosphoribosylglycinamide formyltransferase | H(+) + N(2)-formyl-N(1)-(5-phospho-D-ribosyl)glycinamide(2-) + (6S)-5,6,7,8-tetrahydrofolate <=> 10-formyltetrahydrofolate(2-) + N(1)-(5-phospho-D-ribosyl)glycinamide(1-) | intracellular | 2.1.2.2 | ade5 or ade9 or thf1 or ade10 | -
MNXR588_i: 10-Formyltetrahydrofolate:5'-phosphoribosyl-5-amino-4-imidazolecarboxamide formyltransferase | 10-formyltetrahydrofolate(2-) + 5-amino-1-(5-phospho-D-ribosyl)imidazole-4-carboxamide(2-) <=> 5-formamido-1-(5-phospho-D-ribosyl)imidazole-4-carboxamide(2-) + (6S)-5,6,7,8-tetrahydrofolate | intracellular | 2.1.2.3 | ade10 or ade9 or thf1 or ade5 | -
MNXR55550_i: S-aminomethyldihydrolipoylprotein:(6S)-tetrahydrofolate aminomethyltransferase (ammonia-forming) | NH4(+) + dihydrolipoylprotein + (6R)-5,10-methylenetetrahydrofolate <=> (6S)-5,6,7,8-tetrahydrofolate + S(8)-aminomethyldihydrolipoylprotein | intracellular | 2.1.2.10 | gcv1 or shm2 or shm1 | -
MNXR15637_i: R04326 | H2O + N(1)-(5-phospho-D-ribosyl)glycinamide(1-) + (6R)-5,10-methenyltetrahydrofolate <=> 2 H(+) + N(2)-formyl-N(1)-(5-phospho-D-ribosyl)glycinamide(2-) + (6S)-5,6,7,8-tetrahydrofolate | intracellular | 2.1.2.2 | ade5 | -
MNXR14705_i: 5,6,7,8-tetrahydrofolate:NAD+ oxidoreductase | H(+) + NADH(2-) + dihydrofolate(2-) <=> (6S)-5,6,7,8-tetrahydrofolate + NAD(+) | intracellular | 1.5.1.3 | dfr1 | -
MNXR3643_i: 5,10-methylenetetrahydrofolate:NAD+ oxidoreductase | (6R)-5,10-methylenetetrahydrofolate + NAD(+) <=> NADH(2-) + (6R)-5,10-methenyltetrahydrofolate | intracellular | 1.5.1.15, 1.5.1.5 | mtd1 or ade9 or thf1 | -
MNXR3641_i: 5,10-Methenyltetrahydrofolate 5-hydrolase (decyclizing) | H2O + (6R)-5,10-methenyltetrahydrofolate <=> H(+) + 10-formyltetrahydrofolate(2-) | intracellular | 3.5.4.9, 6.3.4.3 | ade9 or thf1 | -
MNXR55425_i: 10-Formyltetrahydrofolate:L-methionyl-tRNA N-formyltransferase | (6S)-5,6,7,8-tetrahydrofolate + N-formylmethionyl-tRNA(fMet) <=> 10-formyltetrahydrofolate(2-) + Met-tRNA(Met) | intracellular | 2.1.2.9 | fmt1 | -
MNXR2319_i: Formate:tetrahydrofolate ligase (ADP-forming) | ATP + formate + (6S)-5,6,7,8-tetrahydrofolate <=> 10-formyltetrahydrofolate(2-) + ADP + phosphate | intracellular | 3.5.4.9, 6.3.4.3 | ade9 or thf1 or ade5 or ade10 | -
MNXR3642_i: 5,10-methylenetetrahydrofolate:NADP+ oxidoreductase | (6R)-5,10-methylenetetrahydrofolate + NADP(+) <=> (6R)-5,10-methenyltetrahydrofolate + NADPH | intracellular | 1.5.1.5 | ade9 or thf1 or mtd1 | -
MNXR55443_i: 5-Formyltetrahydrofolate cyclo-ligase (ADP-forming) | H(+) + ATP + 5-Formyltetrahydrofolate <=> H(+) + (6R)-5,10-methenyltetrahydrofolate + ADP + phosphate | intracellular | 6.3.3.2 | fau1 | -
MNXR55428_i: S-Aminomethyldihydrolipoylprotein:(6S)-tetrahydrofolate aminomethyltransferase (ammonia-forming) | H2O + (6R)-5,10-methenyltetrahydrofolate <=> H(+) + 5-Formyltetrahydrofolate | intracellular | 2.1.2.10 | gcv1 | -
MNXR14999_i: dihydrofolate:NAD+ oxidoreductase | H(+) + NADH(2-) + folate <=> dihydrofolate(2-) + NAD(+) | intracellular | 1.5.1.3 | dfr1 | -
MNXR1561_i: 5,6,7,8-tetrahydrofolate:NADP+ oxidoreductase | H(+) + dihydrofolate(2-) + NADPH <=> NADP(+) + (6S)-5,6,7,8-tetrahydrofolate | intracellular | 1.5.1.3 | dfr1 | -
MNXR2269_i: dihydrofolate:NADP+ oxidoreductase | H(+) + NADPH + folate <=> dihydrofolate(2-) + NADP(+) | intracellular | 1.5.1.3 | dfr1 | -
MNXR3645_i: 5-methyltetrahydrofolate:NADP+ oxidoreductase | H(+) + (6R)-5,10-methylenetetrahydrofolate + NADPH <=> 5-methyltetrahydrofolate(2-) + NADP(+) | intracellular | 1.5.1.20, 1.7.99.5 | met11 or met9 | -
MNXR3644_i: 5-methyltetrahydrofolate:NAD+ oxidoreductase | H(+) + NADH(2-) + (6R)-5,10-methylenetetrahydrofolate <=> 5-methyltetrahydrofolate(2-) + NAD(+) | intracellular | 1.5.1.20 | met11 or met9 | -
MNXR3495_i: 5-Methyltetrahydrofolate:L-homocysteine S-methyltransferase | L-methionine zwitterion + (6S)-5,6,7,8-tetrahydrofolate <=> homocysteine zwitterion + 5-methyltetrahydrofolate(2-) | intracellular | 2.1.1.13, 2.1.1.14 | met26 | -
MNXR8683_i: 5-methyltetrahydrofolate:ferredoxin oxidoreductase | 2 H(+) + 2 reduced ferredoxin + (6R)-5,10-methylenetetrahydrofolate <=> 2 oxidized ferredoxin + 5-methyltetrahydrofolate(2-) | intracellular | 1.5.7.1 | met11 or met9 | -
MNXR14706_i: 5,6,7,8-tetrahydrofolate:NAD+ oxidoreductase | 2 H(+) + 2 NADH(2-) + folate <=> (6S)-5,6,7,8-tetrahydrofolate + 2 NAD(+) | intracellular | 1.5.1.3 | dfr1 | -
MNXR14707_i: 5,6,7,8-tetrahydrofolate:NADP+ oxidoreductase | 2 H(+) + 2 NADPH + folate <=> 2 NADP(+) + (6S)-5,6,7,8-tetrahydrofolate | intracellular | 1.5.1.3 | dfr1 | -
MNXR14750_i: 5,10-Methylenetetrahydrofolate:D-alanine 2-hydroxymethyltransferase | D-alanine zwitterion + (6R)-5,10-methylenetetrahydrofolate + H2O <=> 2-methylserine zwitterion + (6S)-5,6,7,8-tetrahydrofolate | intracellular | 2.1.2.7 | shm2 or shm1 or gcv1 | -

Genes: ade5, ade9, thf1, ade10, shm2, shm1, gcv1, mtd1, dfr1, met11, met9, fau1, fmt1, met26